One subsystem of Recon2.2_FBC_trimmed_final (PhysiCelldFBA/dfba_sbml_models), a genome-scale metabolic model of an organism or community that the file does not name: 8 reactions and 1 gene.
The model file names no subsystems; reactions are grouped by the subsystem or pathway that their identifiers have in BiGG, VMH, KEGG or MetaCyc, so a group may be only a fragment of its pathway.

reaction | equation | compartment | EC | gene rule | PMID
L-arabinitol 4-dehydrogenase | L-arabinitol + NAD(1-) <=> H+ + NADH(2-) + L-xylulose | cytoplasm | 1.1.1.12 | - | -
L-gulonate 3-dehydrogenase | L-gulonate + NAD(1-) <=> 3-dehydro-L-gulonate + H+ + NADH(2-) | cytoplasm | 1.1.1.45 | - | -
dehydro-L-gulonate decarboxylase | 3-dehydro-L-gulonate + H+ <=> CO2 + L-xylulose | cytoplasm | 4.1.1.34 | - | -
xylulose reductase | H+ + NADPH(4-) + L-xylulose <=> NADP(3-) + xylitol | cytoplasm | 1.1.1.10 | HGNC_18985 | -
gulonate dehydrogenase, endoplasmic reticulum | D-glucuronate + H+ + NADPH(4-) <=> L-gulonate + NADP(3-) | endoplasmic reticulum | 1.1.1.19, 1.1.1.2 | - | -
UDPglucuronate uridine-monophosphohydrolase | H2O + UDP-alpha-D-glucuronate(3-) => 1-phospho-alpha-D-glucuronic acid + 2 H+ + UMP(2-) | cytoplasm | - | - | -
Glucuronate 1-phosphate phosphatase | 1-phospho-alpha-D-glucuronic acid + H2O => D-glucuronate + phosphate | cytoplasm | - | - | -
UDPglucuronate uridine-diphosphohydrolase | H2O + UDP-alpha-D-glucuronate(3-) => D-glucuronate + H+ + UDP(3-) | cytoplasm | 2.4.1.17, 3.2.1 | - | -

Subsystem: Pentose and glucuronate interconversions